Pathway: Folate biosynthesis - Saccharolobus islandicus L.S.2.15
KEGG pathway sis00790
Organism: Saccharolobus islandicus L.S.2.15 (Prokaryotes > Archaea > Thermoproteota > Saccharolobus)
Projected from a reference pathway through KEGG orthologs, so not all of it need apply to this organism.
Class: Metabolism > Metabolism of cofactors and vitamins

[Molybdenum cofactor biosynthesis, GTP => molybdenum cofactor (module M00880, complete in this genome)]
1. GTP => (8S)-3',8-Cyclo-7,8-dihydroguanosine 5'-triphosphate. GTP + S-Adenosyl-L-methionine + Reduced acceptor <=> (8S)-3',8-Cyclo-7,8-dihydroguanosine 5'-triphosphate + 5'-Deoxyadenosine + L-Methionine + Acceptor (R09394, EC 4.1.99.22). Catalysed by GTP 3',8-cyclase: LS215_1881.
2. (8S)-3',8-Cyclo-7,8-dihydroguanosine 5'-triphosphate => Precursor Z. (8S)-3',8-Cyclo-7,8-dihydroguanosine 5'-triphosphate + H2O <=> Precursor Z + Diphosphate (R11372, EC 4.6.1.17). Catalysed by cyclic pyranopterin monophosphate synthase: LS215_1468.
3. Precursor Z => Molybdopterin. Precursor Z + 2 Thiocarboxy-[sulfur-carrier protein] <=> Molybdopterin + 2 Sulfur-carrier protein (R09395, EC 2.8.1.12). Catalysed by MoaE-MoaD fusion protein: LS215_0217.
4. Molybdopterin => Adenylated molybdopterin. ATP + Molybdopterin <=> Diphosphate + Adenylated molybdopterin (R09726, EC 2.7.7.75). Catalysed by molybdopterin adenylyltransferase: LS215_2259.
5. Adenylated molybdopterin => Molybdoenzyme molybdenum cofactor. Adenylated molybdopterin + Molybdate <=> Molybdoenzyme molybdenum cofactor + AMP + H2O (R09735, EC 2.10.1.1). Catalysed by molybdopterin molybdotransferase: LS215_1570.

[PreQ1 biosynthesis, GTP => 7-Aminomethyl-7-deazaguanine (module M00988, partly present)]
1. GTP => Formamidopyrimidine nucleoside triphosphate. GTP + H2O <=> Formamidopyrimidine nucleoside triphosphate (R00428, EC 3.5.4.16). Catalysed by GTP cyclohydrolase IA: LS215_1879.
2. Formamidopyrimidine nucleoside triphosphate => 2,5-Diaminopyrimidine nucleoside triphosphate. Formamidopyrimidine nucleoside triphosphate + H2O <=> 2,5-Diaminopyrimidine nucleoside triphosphate + Formate (R05046, EC 3.5.4.16). Catalysed by GTP cyclohydrolase IA: LS215_1879.
3. 2,5-Diaminopyrimidine nucleoside triphosphate <=> 2,5-Diamino-6-(5'-triphosphoryl-3',4'-trihydroxy-2'-oxopentyl)-amino-4-oxopyrimidine (R05048, EC 3.5.4.16). Catalysed by GTP cyclohydrolase IA: LS215_1879.
4. 2,5-Diamino-6-(5'-triphosphoryl-3',4'-trihydroxy-2'-oxopentyl)-amino-4-oxopyrimidine => 7,8-Dihydroneopterin 3'-triphosphate. 7,8-Dihydroneopterin 3'-triphosphate + H2O <=> 2,5-Diamino-6-(5'-triphosphoryl-3',4'-trihydroxy-2'-oxopentyl)-amino-4-oxopyrimidine (R04639, EC 3.5.4.16). Catalysed by GTP cyclohydrolase IA: LS215_1879.
5. 7,8-Dihydroneopterin 3'-triphosphate => 6-Carboxy-5,6,7,8-tetrahydropterin. Reaction R09959. No gene is listed for this step.
6. 6-Carboxy-5,6,7,8-tetrahydropterin => 7-Carboxy-7-carbaguanine. 6-Carboxy-5,6,7,8-tetrahydropterin <=> 7-Carboxy-7-carbaguanine + Ammonia (R10002, EC 4.3.99.3). Catalysed by 7-carboxy-7-deazaguanine synthase: LS215_1617.
7. 7-Carboxy-7-carbaguanine => 7-Cyano-7-carbaguanine. 2 ATP + Ammonia + 7-Carboxy-7-carbaguanine <=> 2 AMP + 2 Diphosphate + 7-Cyano-7-carbaguanine (R09978, EC 6.3.4.20). Catalysed by 7-cyano-7-deazaguanine synthase: LS215_0894, LS215_2263.
8. 7-Cyano-7-carbaguanine => 7-Aminomethyl-7-carbaguanine. Reaction R07605. No gene is listed for this step.

[Further reactions]
* 6-(Hydroxymethyl)-7,8-dihydropterin => 6-Hydroxymethyl-7,8-dihydropterin diphosphate. ATP + 6-(Hydroxymethyl)-7,8-dihydropterin <=> AMP + 6-Hydroxymethyl-7,8-dihydropterin diphosphate (R03503, EC 2.7.6.3). Catalysed by 2-amino-4-hydroxy-6-hydroxymethyldihydropteridine diphosphokinase: LS215_0232.
* 4a-Hydroxytetrahydrobiopterin => Dihydrobiopterin. 4a-Hydroxytetrahydrobiopterin <=> Dihydrobiopterin + H2O (R04734, EC 4.2.1.96). Catalysed by 4a-hydroxytetrahydrobiopterin dehydratase: LS215_0005.
* Molybdoenzyme molybdenum cofactor => Guanylyl molybdenum cofactor. Molybdoenzyme molybdenum cofactor + GTP <=> Guanylyl molybdenum cofactor + Diphosphate (R11581, EC 2.7.7.77). Catalysed by molybdenum cofactor guanylyltransferase: LS215_1569.
* Molybdoenzyme molybdenum cofactor => Cytidylyl molybdenum cofactor. Molybdoenzyme molybdenum cofactor + CTP <=> Cytidylyl molybdenum cofactor + Diphosphate (R11582, EC 2.7.7.76). Catalysed by molybdenum cofactor cytidylyltransferase: LS215_0253.
* 5,6,7,8-Tetrahydromethanopterin => Tetrahydrosarcinapterin. ATP + 5,6,7,8-Tetrahydromethanopterin + L-Glutamate <=> ADP + Orthophosphate + Tetrahydrosarcinapterin (R09594, EC 6.3.2.33). Catalysed by tetrahydromethanopterin:alpha-L-glutamate ligase: LS215_0174.
* 5-Phospho-alpha-D-ribose 1-diphosphate + 4-Hydroxybenzoate => 4-(beta-D-Ribofuranosyl)phenol 5'-phosphate. 5-Phospho-alpha-D-ribose 1-diphosphate + 4-Hydroxybenzoate <=> 4-(beta-D-Ribofuranosyl)phenol 5'-phosphate + CO2 + Diphosphate (R11102, EC 2.4.2.54). Catalysed by beta-ribofuranosylaminobenzene 5'-phosphate synthase: LS215_1873.

[Modules complete in this genome]
* Molybdenum cofactor biosynthesis, GTP => molybdenum cofactor (M00880)
